Lysine biosynthesis in an organism or community that the file does not name
Subsystem of 2025-01-21-gap-filled-all-sequential (C-CoMP-STC/GEM-mit1002), a genome-scale metabolic model of an organism or community that the file does not name. It holds 7 reactions and 2 genes.
The model file names no subsystems; reactions are grouped by the subsystem or pathway that their identifiers have in BiGG, VMH, KEGG or MetaCyc, so a group may be only a fragment of its pathway.

1. L-aspartate-4-semialdehyde hydro-lyase [adding pyruvate and cyclizing; (2S,4S)-4-hydroxy-2,3,4,5-tetrahydrodipicolinate-forming] (rxn40037_c0), EC 4.3.3.7
   Pyruvate + L-Aspartate4-semialdehyde → H2O + H+ + (2S,4S)-4-Hydroxy-2,3,4,5-tetrahydrodipicolinate  (cytosol)
   Genes: 165_gene

2. 2,3,4,5-tetrahydrodipicolinate:NADP+ 4-oxidoreductase (rxn39452_c0)
   H2O + NADP + tetrahydrodipicolinate ⇌ NADPH + H+ + (2S,4S)-4-Hydroxy-2,3,4,5-tetrahydrodipicolinate  (cytosol)
   Genes: 1412_gene

3. 2,3,4,5-tetrahydrodipicolinate:NAD+ 4-oxidoreductase (rxn39451_c0), EC 1.17.1.8
   H2O + NAD + tetrahydrodipicolinate ⇌ NADH + H+ + (2S,4S)-4-Hydroxy-2,3,4,5-tetrahydrodipicolinate  (cytosol)
   Genes: 1412_gene

4. rxn03012 (rxn03012_c0), EC 3.5.99.-
   L-2-Amino-6-oxopimelate → H2O + H+ + tetrahydrodipicolinate  (cytosol)

5. 2,3,4,5-Tetrahydrodipicolinate:NADP+ oxidoreductase (rxn02929_c0), EC 1.3.1.26
   NADP + tetrahydrodipicolinate ⇌ NADPH + H+ + Dihydrodipicolinate  (cytosol)
   Genes: 1412_gene

6. meso-2,6-diaminoheptanedioate carboxy-lyase (L-lysine-forming) (rxn00313_c0), EC 4.1.1.20
   H+ + meso-2,6-Diaminopimelate → CO2 + L-Lysine  (cytosol)

7. UDP-N-acetylmuramoyl-L-alanyl-D-glutamyl-meso-2,6-diaminoheptanedioate:D-alanyl-D-alanine ligase(ADP-forming) (rxn03164_c0), EC 6.3.2.15, 6.3.2.10
   ATP + Ala-Ala + UDP-N-acetylmuramoyl-L-alanyl-D-gamma-glutamyl-meso-2-6-diaminopimelate → ADP + Phosphate + H+ + UDP-N-acetylmuramoyl-L-alanyl-D-glutamyl-6-carboxy-L-lysyl-D-alanyl- D-alanine  (cytosol)